One subsystem of S32_minglc_871_04-11-2021 (andreas-wagner-uzh/community-assembly-2022), a genome-scale metabolic model of an organism or community that the file does not name: 6 reactions.
The model file names no subsystems; reactions are grouped by the subsystem or pathway that their identifiers have in BiGG, VMH, KEGG or MetaCyc, so a group may be only a fragment of its pathway.

1. Benzaldehyde:NAD+ oxidoreductase
   H2O + NAD + Benzaldehyde → NADH + H+ + Benzoate  (cytosol)

2. Benzaldehyde:NAD+ oxidoreductase
   H2O + NAD + Benzaldehyde ⇌ NADH + H+ + Benzoate  (cytosol)

3. benzaldehyde:NADP+ oxidoreductase
   H2O + NADP + Benzaldehyde → NADPH + H+ + Benzoate  (cytosol)

4. rxn07480
   NADH + O2 + H+ + m-Cresol → H2O + NAD + 3-Hydroxybenzyl alcohol  (cytosol)

5. 3-Hydroxybenzyl-alcohol:NADP+ oxidoreductase
   NADP + 3-Hydroxybenzyl alcohol → NADPH + H+ + 3-Hydroxybenzaldehyde  (cytosol)

6. 3-hydroxybenzaldehyde:NADP+ oxidoreductase
   H2O + NADP + 3-Hydroxybenzaldehyde → NADPH + H+ + 3-Hydroxybenzoate  (cytosol)

Subsystem: Toluene degradation